Model Exported from COBRA Toolbox (emilpaulitz/PCM): Starch and sucrose metabolism
Organism: Arabidopsis thaliana
18 reactions and 32 genes.

reaction | equation | compartment | EC | gene rule | PMID
PGM_h: Phosphoglucomutase | beta-D-glucose 6-phosphate ⇌ Glucose 1-phosphate | chloroplast | 5.4.2.2 | Lj0g3v0298899.1 or Lj4g3v3099620.1 or Lj5g3v2029660.1 or Lj5g3v2029660.2 | -
R08639: alpha-D-glucose 1,6-phosphomutase | 2 H+, proton + Glucose 1-phosphate ⇌ D-Glucose 6-phosphate | chloroplast | 5.4.2.2 | Lj5g3v2029660.1 or Lj5g3v2029660.2 | -
R00771: D-glucose-6-phosphate aldose-ketose-isomerase | D-Glucose 6-phosphate ⇌ D-Fructose 6-phosphate | chloroplast | 5.3.1.9 | Lj0g3v0299609.1 or Lj1g3v1582530.1 | -
R00766: UDP-glucose:D-fructose-6-phosphate 2-alpha-D-glucosyltransferase | UDP-Glucose + D-Fructose 6-phosphate → Uridine diphosphate + H+, proton + Sucrose 6'-phosphate | chloroplast | 2.4.1.14 | Potri.018G124700 or Potri.018G025100 or Potri.006G064300 or Potri.017G057800 or Potri.013G095500 or Potri.001G317600 | -
R00806: UDP-glucose:D-fructose 2-alpha-D-glucosyltransferase | UDP-Glucose + D-Fructose ⇌ Uridine diphosphate + H+, proton + Sucrose | chloroplast | 2.4.1.13 | SUS2 [At5g49190] | -
AGPase_h: G1P adenylyltransferase | Adenosine 5-triphosphate + H+, proton + Glucose 1-phosphate → Diphosphate, Pyrophosphate + ADP-Glucose | chloroplast | 2.7.7.27 | (APS2 [At1g05610] and Lj1g3v2126130.1) or (APS2 [At1g05610] and APL4 [At2g21590]) or (APS2 [At1g05610] and APL3 [At4g39210]) or (APS2 [At1g05610] and APL1 [At5g19220]) or (Lj1g3v2126130.1 and (Lj0g3v0050689.1 or Lj2g3v3337310.1)) or (APL4 [At2g21590] and (Lj0g3v0050689.1 or Lj2g3v3337310.1)) or (APL3 [At4g39210] and (Lj0g3v0050689.1 or Lj2g3v3337310.1)) or (APL1 [At5g19220] and (Lj0g3v0050689.1 or Lj2g3v3337310.1)) | -
StS_h1: starch synthase | H2O, water + ADP-Glucose → Adenosine 5-diphosphate + H+, proton + Starch, X+1 glucose units | chloroplast | 2.4.1.21 | Lj1g3v2975950.1 or Lj2g3v1058180.1 or Lj4g3v0281070.1 or Lj6g3v1874670.1 | -
R00760: ATP:D-fructose 6-phosphotransferase | Adenosine 5-triphosphate + H+, proton + D-Fructose → Adenosine 5-diphosphate + D-Fructose 6-phosphate | chloroplast | 2.7.1.1, 2.7.1.4 | AT1G66430 [At1g66430] | -
StS_h2: starch synthase | ADP-Glucose + Starch, X+1 glucose units → Adenosine 5-diphosphate + H+, proton + Starch, X+2 glucose units | chloroplast | 2.4.1.21 | Lj1g3v2975950.1 or Lj2g3v1058180.1 or Lj4g3v0281070.1 or Lj6g3v1874670.1 | -
StS_h3: starch synthase | ADP-Glucose + Starch, X+2 glucose units → Adenosine 5-diphosphate + H+, proton + Starch, X+3 glucose units | chloroplast | 2.4.1.21 | Lj1g3v2975950.1 or Lj2g3v1058180.1 or Lj4g3v0281070.1 or Lj6g3v1874670.1 | -
DPE11_h: disproportionating enzyme | 2 Starch, X+3 glucose units → Glucose + Starch, X+5 glucose units | chloroplast | 2.4.1.25 | Lj1g3v1218940.1 or Lj1g3v1218940.2 | -
bAMY1_h: amylase | H2O, water + Starch, X+5 glucose units → Maltose + Starch, X+3 glucose units | chloroplast | 3.2.1.1, 3.2.1.2 | - | -
DPE12_h: disproportionating enzyme | Maltose + Starch, X+1 glucose units → Glucose + Starch, X+2 glucose units | chloroplast | 2.4.1.25 | Lj1g3v1218940.1 or Lj1g3v1218940.2 | -
DPE13_h: disproportionating enzyme | Maltose + Starch, X+2 glucose units → Glucose + Starch, X+3 glucose units | chloroplast | 2.4.1.25 | Lj1g3v1218940.1 or Lj1g3v1218940.2 | -
R00951: ADP-glucose glucose-1-phosphohydrolase | H2O, water + ADP-Glucose → Adenosine 5-monophosphate + 2 H+, proton + Glucose 1-phosphate | chloroplast | 3.6.1.21 | NUDX14 [At4g11980] | -
R00801: sucrose glucohydrolase | H2O, water + Sucrose → Glucose + D-Fructose | chloroplast | 3.2.1.10, 3.2.1.20, 3.2.1.26, 3.2.1.48 | - | -
R00805: sucrose-6F-phosphate phosphohydrolase | H2O, water + Sucrose 6'-phosphate → Orthophosphate + 2 H+, proton + Sucrose | chloroplast | 3.1.3.24 | Potri.006G199800 or Potri.008G013300 or Potri.016G066100 | -
R02778: trehalose-6-phosphate phosphohydrolase | H2O, water + alpha,alpha'-Trehalose 6-phosphate → Orthophosphate + 2 H+, proton + alpha,alpha-Trehalose | chloroplast | 3.1.3.12 | A0AAN7RLJ0 | -